Organism: Succinivibrio dextrinosolvens H5
Category: Metabolite Pathway / Metabolic
Propagated by homology from SMP0002071

Summary:
E. coli lipid A is synthesized on the cytoplasmic surface of the inner membrane. The pathway can start from the fructose 6-phosphate that is either produced in the glycolysis and pyruvate dehydrogenase or be obtained from the interaction with D-fructose interacting with a mannose PTS permease. Fructose 6-phosphate interacts with L-glutamine through a D-fructose-6-phosphate aminotransferase resulting into a L-glutamic acid and a glucosamine 6-phosphate. The latter compound is isomerized through a phosphoglucosamine mutase resulting a glucosamine 1-phosphate. This compound is acetylated, interacting with acetyl-CoA through a bifunctional protein glmU resulting in a Coenzyme A, hydrogen ion and N-acetyl-glucosamine 1-phosphate. This compound interact with UTP and hydrogen ion through the bifunctional protein glmU resulting in a pyrophosphate and a UDP-N-acetylglucosamine. This compound interacts with (3R)-3-hydroxymyristoyl-[acp] through an UDP-N-acetylglucosamine acyltransferase resulting in a holo-[acp] and a UDP-3-O[(3R)-3-hydroxymyristoyl]-N-acetyl-alpha-D-glucosamine. This compound interacts with water through UDP-3-O-acyl-N-acetylglucosamine deacetylase resulting in an acetic acid and UDP-3-O-(3-hydroxymyristoyl)-α-D-glucosamine. The latter compound interacts with (3R)-3-hydroxymyristoyl-[acp] through UDP-3-O-(R-3-hydroxymyristoyl)-glucosamine N-acyltransferase releasing a hydrogen ion, a holo-acp and UDP-2-N,3-O-bis[(3R)-3-hydroxytetradecanoyl]-α-D-glucosamine. The latter compound is hydrolase by interacting with water and a UDP-2,3-diacylglucosamine hydrolase resulting in UMP, hydrogen ion and 2,3-bis[(3R)-3-hydroxymyristoyl]-α-D-glucosaminyl 1-phosphate. This last compound then interacts with a UDP-2-N,3-O-bis[(3R)-3-hydroxytetradecanoyl]-α-D-glucosamine through a lipid A disaccharide synthase resulting in a release of UDP, hydrogen ion and a lipid A disaccharide. The lipid A disaccharide is phosphorylated by an ATP mediated tetraacyldisaccharide 4'-kinase resulting in the release of hydrogen ion and lipid IVA. A D-ribulose 5-phosphate is isomerized with D-arabinose 5-phosphate isomerase 2 to result in a D-arabinose 5-phosphate. This compounds interacts with water and phosphoenolpyruvic acid through a 3-deoxy-D-manno-octulosonate 8-phosphate synthase resulting in the release of phosphate and 3-deoxy-D-manno-octulosonate 8-phosphate. This compound interacts with water through a 3-deoxy-D-manno-octulosonate 8-phosphate phosphatase thus releasing a phosphate and a 3-deoxy-D-manno-octulosonate. The latter compound interacts with CTP through a 3-deoxy-D-manno-octulosonate cytidylyltransferase resulting in a pyrophosphate and CMP-3-deoxy-α-D-manno-octulosonate. CMP-3-deoxy-α-D-manno-octulosonate and lipid IVA interact with each other through a KDO transferase resulting in CMP, hydrogen ion and alpha-Kdo-(2-->6)-lipid IVA. The latter compound reacts with CMP-3-deoxy-α-D-manno-octulosonate through a KDO transferase resulting in a CMP, hydrogen ion, and a a-Kdo-(2->4)-a-Kdo-(2->6)-lipid IVA. The latter compound can either react with a palmitoleoyl-acp through a palmitoleoyl acyltransferase resulting in the release of a holo-acyl carriere protein and a Kdo2-palmitoleoyl-lipid IVa which in turn reacts with a myristoyl-acp through a myristoyl-acp dependent acyltransferase resulting in a release of a holo-acp and a Kdo2-lipid A, cold adapted, or it can interact with a dodecanoyl-[acp] lauroyl acyltransferase resulting in a holo-[acp] and a (KDO)2-(lauroyl)-lipid IVA. The latter compound reacts with a myristoyl-[acp] through a myristoyl-acyl carrier protein (ACP)-dependent acyltransferase resulting in a holo-[acp], (KDO)2-lipid A. The latter compound reacts with ADP-L-glycero-beta-D-manno-heptose through ADP-heptose:LPS heptosyltransferase I resulting hydrogen ion, ADP, heptosyl-KDO2-lipid A. The latter compound interacts with ADP-L-glycero-beta-D-manno-heptose through ADP-heptose:LPS heptosyltransferase II resulting in ADP, hydrogen ion and (heptosyl)2-Kdo2-lipid A. The latter compound UDP-glucose interacts with (heptosyl)2-Kdo2-lipid A resulting in UDP, hydrogen ion and glucosyl-(heptosyl)2-Kdo2-lipid A. Glucosyl-(heptosyl)2-Kdo2-lipid A (Escherichia coli) is phosphorylated through an ATP-mediated lipopolysaccharide core heptose (I) kinase resulting in ADP, hydrogen ion and glucosyl-(heptosyl)2-Kdo2-lipid A-phosphate. The latter compound interacts with ADP-L-glycero-beta-D-manno-heptose through a lipopolysaccharide core heptosyl transferase III resulting in ADP, hydrogen ion, and glucosyl-(heptosyl)3-Kdo2-lipid A-phosphate. The latter compound is phosphorylated through an ATP-driven lipopolysaccharide core heptose (II) kinase resulting in ADP, hydrogen ion and glucosyl-(heptosyl)3-Kdo2-lipid A-bisphosphate. The latter compound interacts with UDP-alpha-D-galactose through a UDP-D-galactose:(glucosyl)lipopolysaccharide-1,6-D-galactosyltransferase resulting in a UDP, a hydrogen ion and a galactosyl-glucosyl-(heptosyl)3-Kdo2-lipid A-bisphosphate. The latter compound interacts with UDP-glucose through a (glucosyl)LPS α-1,3-glucosyltransferase resulting in a hydrogen ion, a UDP and galactosyl-(glucosyl)2-(heptosyl)3-Kdo2-lipid A-bisphosphate. This compound then interacts with UDP-glucose through a UDP-glucose:(glucosyl)LPS α-1,2-glucosyltransferase resulting in UDP, a hydrogen ion and galactosyl-(glucosyl)3-(heptosyl)3-Kdo2-lipid A-bisphosphate. This compound then interacts with ADP-L-glycero-beta-D-manno-heptose through a lipopolysaccharide core biosynthesis; heptosyl transferase IV; probably hexose transferase resulting in a Lipid A-core. A lipid A-core is then exported into the periplasmic space by a lipopolysaccharide ABC transporter. The lipid A-core is then flipped to the outer surface of the inner membrane by the ATP-binding cassette (ABC) transporter, MsbA. An additional integral membrane protein, YhjD, has recently been implicated in LPS export across the IM. The smallest LPS derivative that supports viability in E. coli is lipid IVA. However, it requires mutations in either MsbA or YhjD, to suppress the normally lethal consequence of an incomplete lipid A . Recent studies with deletion mutants implicate the periplasmic protein LptA, the cytosolic protein LptB, and the IM proteins LptC, LptF, and LptG in the subsequent transport of nascent LPS to the outer membrane (OM), where the LptD/LptE complex flips LPS to the outer surface.

Pathway: Lipopolysaccharide Biosynthesis III (SMP0479168)